A KEGG organism pathway
Organism: Pseudomonas sp. DY-1 (Prokaryotes > Bacteria > other Gammaproteobacteria > Pseudomonas)
Genes are placed on KEGG's reference pathway by orthology. The organism may not use every step.
Only part of this genome's gene assignments is listed here.

Reaction sequence 1 (genes listed for only part of it)
1) Oxaloacetate + Acetyl-CoA => Citrate. Reaction R00351.
2) Citrate => Isocitrate. Citrate <=> cis-Aconitate + H2O (R01325, EC 4.2.1.3). Catalysed by aconitate hydratase 2 / 2-methylisocitrate dehydratase: acnB (D6Z43_02805). Then: Isocitrate <=> cis-Aconitate + H2O (R01900, EC 4.2.1.3). Catalysed by aconitate hydratase 2 / 2-methylisocitrate dehydratase: acnB. Alternatively: Citrate <=> Isocitrate (R01324, EC 4.2.1.3). Catalysed by aconitate hydratase 2 / 2-methylisocitrate dehydratase: acnB.
3) Isocitrate => 2-Oxoglutarate. Reaction R01899 then R00268 or R00267 or R00709.

Further reactions
- Pyruvate => (S)-2-Acetolactate. (S)-2-Acetolactate + CO2 <=> 2 Pyruvate (R00226, EC 2.2.1.6). Catalysed by acetolactate synthase I/III small subunit: ilvN (D6Z43_24260).
- 2-Oxobutanoate => (S)-2-Aceto-2-hydroxybutanoate. Pyruvate + 2-Oxobutanoate <=> (S)-2-Aceto-2-hydroxybutanoate + CO2 (R08648, EC 2.2.1.6). Catalysed by acetolactate synthase I/III small subunit: ilvN.
- L-Glutamate => N-Acetyl-L-glutamate. Acetyl-CoA + L-Glutamate <=> CoA + N-Acetyl-L-glutamate (R00259, EC 2.3.1.1). Catalysed by amino-acid N-acetyltransferase: argA (D6Z43_21275).
- N-Acetyl-L-glutamate => N-Acetyl-L-glutamate 5-phosphate. ATP + N-Acetyl-L-glutamate <=> ADP + N-Acetyl-L-glutamate 5-phosphate (R02649, EC 2.7.2.8). Catalysed by acetylglutamate kinase: argB (D6Z43_20745).
- (R)-2-Methylmalate => 2-Methylmaleate. (R)-2-Methylmalate <=> 2-Methylmaleate + H2O (R03896, EC 4.2.1.35). Catalysed by 3-isopropylmalate/(R)-2-methylmalate dehydratase small subunit: leuD (D6Z43_09950).
- 2-Methylmaleate => D-erythro-3-Methylmalate. 2-Methylmaleate + H2O <=> D-erythro-3-Methylmalate (R03898, EC 4.2.1.35). Catalysed by 3-isopropylmalate/(R)-2-methylmalate dehydratase small subunit: leuD.
- D-erythro-3-Methylmalate => 2-Oxobutanoate. 2-Oxobutanoate + CO2 + NADH + H+ <=> D-erythro-3-Methylmalate + NAD+ (R00994, EC 1.1.1.85). Catalysed by 3-isopropylmalate dehydrogenase: leuB (D6Z43_09940).
- alpha-Isopropylmalate => 2-Isopropylmaleate. alpha-Isopropylmalate <=> 2-Isopropylmaleate + H2O (R03968, EC 4.2.1.33). Catalysed by 3-isopropylmalate/(R)-2-methylmalate dehydratase small subunit: leuD.
- 2-Isopropylmaleate => (2R,3S)-3-Isopropylmalate. (2R,3S)-3-Isopropylmalate <=> 2-Isopropylmaleate + H2O (R04001, EC 4.2.1.33). Catalysed by 3-isopropylmalate/(R)-2-methylmalate dehydratase small subunit: leuD.
- (2R,3S)-3-Isopropylmalate => (2S)-2-Isopropyl-3-oxosuccinate. (2R,3S)-3-Isopropylmalate + NAD+ <=> (2S)-2-Isopropyl-3-oxosuccinate + NADH + H+ (R04426, EC 1.1.1.85). Catalysed by 3-isopropylmalate dehydrogenase: leuB.
- 4-Phospho-L-aspartate => L-Aspartate 4-semialdehyde. L-Aspartate 4-semialdehyde + Orthophosphate + NADP+ <=> 4-Phospho-L-aspartate + NADPH + H+ (R02291, EC 1.2.1.11). Catalysed by aspartate-semialdehyde dehydrogenase: asd (D6Z43_09935).
- 2-Oxoglutarate <=> L-Glutamate. L-Alanine + 2-Oxoglutarate <=> Pyruvate + L-Glutamate (R00258, EC 2.6.1.2). Catalysed by alanine-synthesizing transaminase: D6Z43_08410.
- 2-Oxoglutarate => Succinyl-CoA. 2-Oxoglutarate + CoA + NAD+ <=> Succinyl-CoA + CO2 + NADH + H+ (R08549, EC 1.2.1.105). Catalysed by dihydrolipoyl dehydrogenase: lpdA (D6Z43_07385), lpdA (D6Z43_08995); 2-oxoglutarate dehydrogenase E2 component (dihydrolipoamide succinyltransferase): odhB (D6Z43_09000).
- 2-Oxoadipate => Glutaryl-CoA. 2-Oxoadipate + CoA + NAD+ <=> Glutaryl-CoA + CO2 + NADH + H+ (R01933, EC 1.2.1.-). Catalysed by dihydrolipoyl dehydrogenase: lpdA; 2-oxoglutarate dehydrogenase E2 component (dihydrolipoamide succinyltransferase): odhB.
- Pyruvate => Acetyl-CoA. Pyruvate + CoA + NAD+ <=> Acetyl-CoA + CO2 + NADH + H+ (R00209, EC 1.2.1.104). Catalysed by pyruvate dehydrogenase E1 component: aceE (D6Z43_22215); dihydrolipoyl dehydrogenase: lpdA; pyruvate dehydrogenase E2 component (dihydrolipoyllysine-residue acetyltransferase): aceF (D6Z43_22210).
- 3-Methyl-2-oxobutanoic acid => 2-Methylpropanoyl-CoA. 3-Methyl-2-oxobutanoic acid + CoA + NAD+ <=> 2-Methylpropanoyl-CoA + CO2 + NADH + H+ (R01210, EC 1.2.1.25). Catalysed by 2-oxoisovalerate dehydrogenase E1 component subunit alpha: pdhA (D6Z43_25080); dihydrolipoyl dehydrogenase: lpdA.
- (S)-3-Methyl-2-oxopentanoic acid => (S)-2-Methylbutanoyl-CoA. (S)-3-Methyl-2-oxopentanoic acid + CoA + NAD+ <=> (S)-2-Methylbutanoyl-CoA + CO2 + NADH + H+ (R03171, EC 1.2.1.25). Catalysed by 2-oxoisovalerate dehydrogenase E1 component subunit alpha: pdhA; dihydrolipoyl dehydrogenase: lpdA.
- alpha-Isopropylmalate => (2R,3S)-3-Isopropylmalate. (2R,3S)-3-Isopropylmalate <=> alpha-Isopropylmalate (R10170, EC 4.2.1.33). Catalysed by 3-isopropylmalate/(R)-2-methylmalate dehydratase small subunit: leuD.
- (2R,3S)-3-Isopropylmalate => 4-Methyl-2-oxopentanoate. (2R,3S)-3-Isopropylmalate + NAD+ <=> 4-Methyl-2-oxopentanoate + CO2 + NADH + H+ (R10052, EC 1.1.1.85). Catalysed by 3-isopropylmalate dehydrogenase: leuB.
- 4-Methyl-2-oxopentanoate => 3-Methylbutanoyl-CoA. 4-Methyl-2-oxopentanoate + CoA + NAD+ <=> 3-Methylbutanoyl-CoA + CO2 + NADH + H+ (R01651, EC 1.2.1.25). Catalysed by 2-oxoisovalerate dehydrogenase E1 component subunit alpha: pdhA; dihydrolipoyl dehydrogenase: lpdA.

This pathway is 2-Oxocarboxylic acid metabolism - Pseudomonas sp. DY-1.
KEGG pathway psdy01210
Class: Pathway map

2-Oxocarboxylic acids, also called 2-oxo acids and alpha-keto acids, are the most elementary set of metabolites that includes pyruvate (2-oxopropanoate), 2-oxobutanoate, oxaloacetate (2-oxosuccinate) and 2-oxoglutarate. This diagram illustrates the architecture of chain extension and modification reaction modules for 2-oxocarboxylic acids. The chain extension module RM001 is a tricarboxylic pathway where acetyl-CoA derived carbon is used to extend the chain length by one. The chain modification modules RM002 (including RM032) and RM033, together with a reductive amination step (RC00006 or RC00036), generate basic and branched-chain amino acids, respectively. The modification module RM030 is used in the biosynthesis of glucosinolates, a class of plant secondary metabolites, for conversion to oxime followed by addition of thio-glucose moiety. Furthermore, the chain extension from 2-oxoadipate to 2-oxosuberate is followed by coenzyme B biosynthesis in methonogenic archaea.

Modules complete in this genome
- Citrate cycle, first carbon oxidation, oxaloacetate => 2-oxoglutarate (M00010)
- Citrate cycle, second carbon oxidation, 2-oxoglutarate => oxaloacetate (M00011)
- Pyruvate oxidation, pyruvate => acetyl-CoA (M00307)
